Alanine and Aspartate Metabolism in an organism or community that the file does not name
Subsystem of iS_1188 (pascalaldo/bigg_models_data), a genome-scale metabolic model of an organism or community that the file does not name. It holds 10 reactions and 13 genes.

1. alanine racemase (ALAR), EC 5.1.1.1
   L-Alanine <=> D-Alanine  (cytosol)
   Genes: S1267 or S3578

2. D-Amino acid dehydrogenase (DAAD), EC 1.4.99.1
   D-Alanine + FAD + H2O => FADH2 + Pyruvate + Ammonium  (cytosol)
   Genes: S1266

3. L-alanine transaminase (ALATA_L), EC 2.6.1.2
   2-Oxoglutarate + L-Alanine <=> L-Glutamate + Pyruvate  (cytosol)
   Genes: S2501 or S2583

4. aspartate transaminase (ASPTA), EC 2.6.1.1
   L-Aspartate + 2-Oxoglutarate <=> Oxaloacetate + L-Glutamate  (cytosol)
   Genes: S0989

5. L-asparaginase (ASNNpp), EC 3.5.1.1, 3.5.1.38, 3.5.5.4
   L-Asparagine + H2O => L-Aspartate + Ammonium  (periplasm)
   Genes: S3157

6. Valine pyruvate aminotransferase (VPAMT)
   3-Methyl-2-oxobutanoate + L-Alanine => Pyruvate + L-Valine  (cytosol)
   Genes: S4153

7. L-asparaginase (ASNN), EC 3.5.1.1, 3.5.1.38, 3.5.5.4
   H2O + L-Asparagine => L-Aspartate + Ammonium  (cytosol)
   Genes: S1571 or S0821

8. asparagine synthase (glutamine-hydrolysing) (ASNS1), EC 6.3.5.4
   H2O + L-Aspartate + ATP + L-Glutamine => L-Glutamate + L-Asparagine + Diphosphate + H+ + AMP  (cytosol)
   Genes: S0630

9. asparagine synthetase (ASNS2), EC 6.3.1.1, 6.3.5.4
   L-Aspartate + ATP + Ammonium => H+ + Diphosphate + AMP + L-Asparagine  (cytosol)
   Genes: S3944

10. L-aspartase (ASPT), EC 4.3.1.1
   L-Aspartate => Fumarate + Ammonium  (cytosol)
   Genes: S4560

Genes: S1267, S3578, S2501, S2583, S1571, S0821, S3157, S0630, S3944, S4560, S0989, S1266, S4153